One subsystem of 2702.459 (emmamglass/bacterialvaginosis_interactions), a genome-scale metabolic model of Gardnerella vaginalis: 3 reactions and 1 gene.
The model file names no subsystems; reactions are grouped by the subsystem or pathway that their identifiers have in BiGG, VMH, KEGG or MetaCyc, so a group may be only a fragment of its pathway.
Gene identifiers with a prefix, such as gvg:HMPREF0421_20841, appear to be sequence matches in KEGG and can belong to other species.

reaction | equation | compartment | EC | gene rule | PMID
2-phenyl-1,3-propanediol monocarbamate:NAD+ oxidoreductase | 2-Phenyl-1,3-propanediol monocarbamate + NAD <=> 3-Carbamoyl-2-phenylpropionaldehyde + NADH + H+ | cytosol | 1.1.1.1 | gvg:HMPREF0421_20841 | -
4-hydroxy-5-phenyltetrahydro-1,3-oxazin-2-one:NAD+ oxidoreductase | 4-Hydroxy-5-phenyltetrahydro-1,3-oxazin-2-one + NAD => 5-Phenyl-1,3-oxazinane-2,4-dione + NADH + H+ | cytosol | 1.1.1.1 | gvg:HMPREF0421_20841 | -
alcophosphamide:NAD+ oxidoreductase | Aldophosphamide + NADH + H+ <=> Alcophosphamide + NAD | cytosol | 1.1.1.1 | gvg:HMPREF0421_20841 | -

Subsystem: Drug metabolism - cytochrome P450